One subsystem of SRR9220123.asm1 (Gibbons-Lab/2021_microbiome_course_data), a genome-scale metabolic model of an organism or community that the file does not name: 8 reactions and 7 genes.
The model file names no subsystems; reactions are grouped by the subsystem or pathway that their identifiers have in BiGG, VMH, KEGG or MetaCyc, so a group may be only a fragment of its pathway.

1. DCTP deaminase, EC 3.5.4.13
   CTP + H2O + H+ -> Ammonium + UTP  (cytosol)
   Genes: k141_210_25
   Rhea 30335, 30336; KEGG R00568; MetaNetX MNXR97202

2. RNTR4_2
   Reduced FMN + UTP -> DUTP + FMN C17H19N4O9P + H2O  (cytosol)
   Genes: k141_2_34

3. Dihydropyrimidinase, EC 3.5.2.2
   5,6-dihydrouracil + H2O -> N-Carbamoyl-beta-alanine + H+  (cytosol)
   Genes: k141_71_10
   Rhea 16121, 16122; KEGG R02269; MetaNetX MNXR97432

4. Pyrimidine-nucleoside phosphorylase (cytosine), EC 2.4.2.2
   Cytosine + Alpha-D-Ribose 1-phosphate <-> Cytidine + Phosphate  (cytosol)
   Genes: k141_167_47
   KEGG R02296; MetaNetX MNXR103376

5. ITP:cytidine 5'-phosphotransferase, EC 2.7.1.48
   Cytidine + ITP -> CMP + H+ + IDP  (cytosol)
   Genes: k141_210_26
   KEGG R00962; MetaNetX MNXR100885

6. Pyruvate kinase(5), EC 2.7.1.40
   H+ + IDP + Phosphoenolpyruvate -> ITP + Pyruvate  (cytosol)
   Genes: k141_157_110 or k141_182_122
   KEGG R00724; MetaNetX MNXR103374

7. Uridine kinase (ITP:Uridine), EC 2.7.1.48
   ITP + Uridine -> H+ + IDP + UMP  (cytosol)
   Genes: k141_210_26
   KEGG R00970; MetaNetX MNXR105164

8. RNTR3_2
   CTP + Reduced FMN -> DCTP + FMN C17H19N4O9P + H2O  (cytosol)
   Genes: k141_2_34

Subsystem: Pyrimidine metabolism